Glucan Metabolism in an organism or community that the file does not name
Subsystem of GCF_000349945.1 (allons42/eBiota), a genome-scale metabolic model of an organism or community that the file does not name. It holds 3 reactions and 1 gene.
The model file names no subsystems; reactions are grouped by the subsystem or pathway that their identifiers have in BiGG, VMH, KEGG or MetaCyc, so a group may be only a fragment of its pathway.

reaction | equation | compartment | EC | gene rule | PMID
GLS2e: Glucan hydrolysis by beta-1,4- and beta-1,3 glucosidase | 249 H2O + Beta-1,3/1,4-glucan (Barley, n=1500, Glc beta1->3,4 Glc) -> 250 Beta-1,3/1,4-glucan (Barley, n=6, Glc beta1->3,4 Glc) | extracellular space | - | WP_015434113.1 | -
GLS3e: Glucan hydrolysis by beta-1,4- and beta-1,3 glucosidase | 309 H2O + Beta-1,3/1,4-glucan (Barley, n=1500, Glc beta1->3,4 Glc) -> 180 Beta-1,3/1,4-glucan (Barley, n=4, Glc beta1->3,4 Glc) + 130 Beta-1,3/1,4-glucan (Barley, n=6, Glc beta1->3,4 Glc) | extracellular space | - | WP_015434113.1 | -
GLSe: Glucan hydrolysis by beta-1,4- and beta-1,3 glucosidase | 374 H2O + Beta-1,3/1,4-glucan (Barley, n=1500, Glc beta1->3,4 Glc) -> 375 Beta-1,3/1,4-glucan (Barley, n=4, Glc beta1->3,4 Glc) | extracellular space | - | WP_015434113.1 | -